1121102.3 (emmamglass/ProbioticsAndWomensHealth): Pentose and glucuronate interconversions
Organism: Campylobacter ureolyticus DSM 20703
3 reactions and 3 genes.
The model file names no subsystems; reactions are grouped by the subsystem or pathway that their identifiers have in BiGG, VMH, KEGG or MetaCyc, so a group may be only a fragment of its pathway.
The model names genes by KEGG entries, such as cure:CUREO_1291. These are probably homologs, not this organism's own genes.

1. 2,5-dioxopentanoate:NADP+ 5-oxidoreductase, EC 1.2.1.26, 1.2.1.3
   2,5-Dioxopentanoate + H2O + NADP <=> NADPH + 2-Oxoglutarate + 2 H+  (cytosol)
   Genes: cure:CUREO_1291

2. GALU, EC 2.7.7.9
   UTP + Glucose-1-phosphate <=> PPi + UDP-glucose  (cytosol)
   Genes: cure:CUREO_1150

3. D-Altronate:NAD+ 3-oxidoreductase, EC 1.1.1.58
   D-Altronate + NAD <=> D-Tagaturonate + NADH + H+  (cytosol)
   Genes: sbu:SpiBuddy_3010

Genes: cure:CUREO_1291, cure:CUREO_1150, sbu:SpiBuddy_3010